Alanine and aspartate metabolism in Salmonella enterica subsp enterica serovar Montevideo str CT 02035318
Subsystem of AGORA2 Salmonella enterica subsp enterica serovar Montevideo str CT 02035318, a genome-scale metabolic model of Salmonella enterica subsp enterica serovar Montevideo str CT 02035318, version 2.01. It holds 10 reactions and 15 genes.

1. Alanine Racemase (ALAR), EC 5.1.1.1
   L-alanine <=> D-alanine  (cytosol)
   Genes: 984241.3.668.peg or 984241.3.3522.peg
   Rhea 20252; KEGG R00401; MetaNetX MNXR95693

2. D-alanine--D-alanine ligase (EC 6.3.2.4) (ALAALA)
   2 D-alanine + ATP => ADP + D-Alanyl-D-alanine + H+ + phosphate  (cytosol)
   MetaNetX MNXR614

3. D-Amino acid dehydrogenase (DAAD), EC 1.4.99.1
   D-alanine + FAD + H2O => FADH2 + Ammonium + Pyruvate  (cytosol)
   Genes: SEEM5318_RS03285
   MetaNetX MNXR82105

4. Argininosuccinate Lyase (ARGSL), EC 4.3.2.1
   N(omega)-(L-Arginino)succinate <=> L-arginine + Fumarate  (cytosol)
   Genes: 984241.3.1911_26.peg or 984241.3.2512_25.peg
   Rhea 24023; KEGG R01086; MetaNetX MNXR95948

5. Argininosuccinate Synthase (ARGSS), EC 6.3.4.5
   L-aspartate + ATP + L-citrulline => AMP + N(omega)-(L-Arginino)succinate + H+ + Diphosphate  (cytosol)
   Genes: 984241.3.1377_23.peg
   Rhea 10935; KEGG R01954; MetaNetX MNXR95949

6. Asparagine Synthase (Glutamine-Hydrolysing) (ASNS1), EC 6.3.5.4
   L-aspartate + ATP + L-glutamine + H2O => AMP + L-asparagine + L-glutamate + H+ + Diphosphate  (cytosol)
   Genes: 984241.3.2773_11.peg
   Rhea 12231; KEGG R00578; MetaNetX MNXR96059

7. L-Asparagine Amidohydrolase / Cyanoamino Acid Metabolism / Nitrogen Metabolism Ec:3.5.1.1 Ec:3.5.1.38 (r0127)
   L-asparagine + H2O => L-aspartate + Ammonium  (cytosol)
   Genes: 984241.3.1645_15.peg or 984241.3.2592_16.peg or 984241.3.2902_15.peg
   MetaNetX MNXR81754

8. asparagine synthetase (ASNS2), EC 6.3.1.1
   L-aspartate + ATP + Ammonium => AMP + L-asparagine + H+ + Diphosphate  (cytosol)
   Genes: 984241.3.3120.peg
   MetaNetX MNXR81756

9. L-aspartase (ASPT), EC 4.3.1.1
   L-aspartate => Fumarate + Ammonium  (cytosol)
   Genes: SEEM5318_RS17665
   Rhea 16604; KEGG R00490; MetaNetX MNXR96099

10. Aspartate Transaminase (ASPTA), EC 2.6.1.1
   2-Oxoglutarate + L-aspartate <=> L-glutamate + Oxaloacetate  (cytosol)
   Genes: 984241.3.2322.peg or 984241.3.3335.peg or 984241.3.3380.peg
   Rhea 21827; KEGG R00355; MetaNetX MNXR96079

Genes: 984241.3.668.peg, 984241.3.3522.peg, 984241.3.1911_26.peg, 984241.3.2512_25.peg, 984241.3.1377_23.peg, 984241.3.2773_11.peg, 984241.3.3120.peg, SEEM5318_RS17665, 984241.3.2322.peg, 984241.3.3335.peg, 984241.3.3380.peg, SEEM5318_RS03285, 984241.3.1645_15.peg, 984241.3.2592_16.peg, 984241.3.2902_15.peg